One subsystem of Pseudomonas_fluorescens_PfO-1_SEED_model (yw595/SEED), a genome-scale metabolic model of Pseudomonas fluorescens: 4 reactions and 6 genes.

1. L-Homoserine:NAD+ oxidoreductase, EC 1.1.1.3
   NAD + L-Homoserine ⇌ NADH + H+ + L-Aspartate4-semialdehyde  (cytosol)
   Genes: peg.1084

2. O-Phospho-L-homoserine phospho-lyase (adding water), EC 4.2.99.2
   H2O + O-Phospho-L-homoserine → Phosphate + H+ + L-Threonine  (cytosol)
   Genes: (peg.1085) or (peg.1323)

3. ATP:L-aspartate 4-phosphotransferase, EC 2.7.2.4
   ATP + L-Aspartate + H+ ⇌ ADP + 4-Phospho-L-aspartate  (cytosol)
   Genes: peg.4809

4. L-Aspartate-4-semialdehyde:NADP+ oxidoreductase (phosphorylating), EC 1.2.1.11
   NADPH + 4-Phospho-L-aspartate → NADP + Phosphate + L-Aspartate4-semialdehyde  (cytosol)
   Genes: peg.2194 and peg.2214

Genes: peg.1084, peg.1085, peg.1323, peg.4809, peg.2194, peg.2214

Subsystem: Threonine and Homoserine Biosynthesis